superpathway of 5-aminoimidazole ribonucleotide biosynthesis in an organism or community that the file does not name
Subsystem of output_pathwaytools_ec042 (PaulineGHG/aucomana), a genome-scale metabolic model of an organism or community that the file does not name. It holds 5 reactions and 5 genes.

1. phosphoribosylglycineamide synthetase (GLYRIBONUCSYN-RXN)
   glycine + 5-phospho-β-D-ribosylamine + ATP -> H+ + ADP + phosphate + N1-(5-phospho-β-D-ribosyl)glycinamide  (cytosol)
   Genes: EC042_4372

2. phosphoribosylglycinamide formyltransferase 2 (GARTRANSFORMYL2-RXN)
   N1-(5-phospho-β-D-ribosyl)glycinamide + formate + ATP -> H+ + N2-formyl-N1-(5-phospho-β-D-ribosyl)glycinamide + ADP + phosphate  (cytosol)
   Genes: EC042_2016

3. Phosphoribosylformylglycinamidine synthase (FGAMSYN-RXN)
   ATP + L-glutamine + N2-formyl-N1-(5-phospho-β-D-ribosyl)glycinamide + H2O -> H+ + L-glutamate + ADP + phosphate + 2-(formamido)-N1-(5-phospho-β-D-ribosyl)acetamidine  (cytosol)
   Genes: EC042_2761

4. phosphoribosylaminoimidazole synthetase (AIRS-RXN)
   ATP + 2-(formamido)-N1-(5-phospho-β-D-ribosyl)acetamidine -> H+ + ADP + phosphate + 5-amino-1-(5-phospho-β-D-ribosyl)imidazole  (cytosol)
   Genes: EC042_2700

5. amidophosphoribosyltransferase (PRPPAMIDOTRANS-RXN)
   5-phospho-β-D-ribosylamine + L-glutamate + diphosphate <-> 5-phospho-α-D-ribose 1-diphosphate + L-glutamine + H2O  (cytosol)
   Genes: EC042_2553

Genes: EC042_2700, EC042_2761, EC042_2016, EC042_4372, EC042_2553